One subsystem of Mycobacterium tuberculosis H37Rv SEED model (ModelSEED/ProjectNotebooks), a genome-scale metabolic model of Mycobacterium tuberculosis H37Rv: 4 reactions and 7 genes.

1. Acetaldehyde:NAD+ oxidoreductase, EC 1.2.1.3
   H2O + NAD + Acetaldehyde => NADH + Acetate + 2 H+  (cytosol)
   Genes: (peg.147) or (peg.458) or (peg.768)

2. pyruvate:thiamin diphosphate acetaldehydetransferase, EC 1.2.4.1
   Pyruvate + TPP + H+ => CO2 + 2-Hydroxyethyl-ThPP  (cytosol)
   Genes: (peg.2243) or (peg.3004 and peg.3005) or (peg.854)

3. 2-(alpha-Hydroxyethyl)thiamine diphosphate:lipoamide, EC 1.2.4.1
   Lipoamide + 2-Hydroxyethyl-ThPP <=> TPP + S-Acetyldihydrolipoamide  (cytosol)
   Genes: peg.2243

4. rxn00544, EC 4.1.1.1
   TPP + Acetaldehyde <=> 2-Hydroxyethyl-ThPP  (cytosol)
   Genes: peg.854

Genes: peg.2243, peg.3004, peg.3005, peg.854, peg.147, peg.458, peg.768

Subsystem: Pyruvate metabolism II: acetyl-CoA, acetogenesis from pyruvate